A KEGG organism pathway
Organism: Synechococcus elongatus UTEX 2973 (Prokaryotes > Bacteria > Cyanobacteriota > Synechococcus)
Derived from the reference map by orthology, which does not show that the pathway is active here.

Reaction sequence 1 (genes listed for only part of it):
(1) 5-Phospho-alpha-D-ribose 1-diphosphate <=> 1-(5-Phospho-D-ribosyl)-ATP. 1-(5-Phospho-D-ribosyl)-ATP + Diphosphate <=> ATP + 5-Phospho-alpha-D-ribose 1-diphosphate (R01071, EC 2.4.2.17). Catalysed by ATP phosphoribosyltransferase: M744_12830; ATP phosphoribosyltransferase regulatory subunit: M744_12685.
(2) 1-(5-Phospho-D-ribosyl)-ATP => Phosphoribosyl-AMP. 1-(5-Phospho-D-ribosyl)-ATP + H2O <=> Phosphoribosyl-AMP + Diphosphate (R04035, EC 3.6.1.31). Catalysed by phosphoribosyl-AMP cyclohydrolase / phosphoribosyl-ATP pyrophosphohydrolase: M744_06440.
(3) Phosphoribosyl-AMP => 5-(5-Phospho-D-ribosylaminoformimino)-1-(5-phosphoribosyl)-imidazole-4-carboxamide. Phosphoribosyl-AMP + H2O <=> 5-(5-Phospho-D-ribosylaminoformimino)-1-(5-phosphoribosyl)-imidazole-4-carboxamide (R04037, EC 3.5.4.19). Catalysed by phosphoribosyl-AMP cyclohydrolase / phosphoribosyl-ATP pyrophosphohydrolase: M744_06440.
(4) 5-(5-Phospho-D-ribosylaminoformimino)-1-(5-phosphoribosyl)-imidazole-4-carboxamide <=> N-(5'-Phospho-D-1'-ribulosylformimino)-5-amino-1-(5''-phospho-D-ribosyl)-4-imidazolecarboxamide (R04640, EC 5.3.1.16). Catalysed by phosphoribosylformimino-5-aminoimidazole carboxamide ribotide isomerase: M744_07325.
(5) N-(5'-Phospho-D-1'-ribulosylformimino)-5-amino-1-(5''-phospho-D-ribosyl)-4-imidazolecarboxamide => D-erythro-1-(Imidazol-4-yl)glycerol 3-phosphate. N-(5'-Phospho-D-1'-ribulosylformimino)-5-amino-1-(5''-phospho-D-ribosyl)-4-imidazolecarboxamide + L-Glutamine <=> D-erythro-1-(Imidazol-4-yl)glycerol 3-phosphate + 1-(5'-Phosphoribosyl)-5-amino-4-imidazolecarboxamide + L-Glutamate (R04558, EC 4.3.2.10). Catalysed by imidazole glycerol-phosphate synthase subunit HisF: M744_05950; imidazole glycerol-phosphate synthase subunit HisH: M744_08395.
(6) D-erythro-1-(Imidazol-4-yl)glycerol 3-phosphate => 3-(Imidazol-4-yl)-2-oxopropyl phosphate. D-erythro-1-(Imidazol-4-yl)glycerol 3-phosphate <=> 3-(Imidazol-4-yl)-2-oxopropyl phosphate + H2O (R03457, EC 4.2.1.19). Catalysed by imidazoleglycerol-phosphate dehydratase: M744_02440.
(7) 3-(Imidazol-4-yl)-2-oxopropyl phosphate <=> L-Histidinol phosphate. L-Histidinol phosphate + 2-Oxoglutarate <=> 3-(Imidazol-4-yl)-2-oxopropyl phosphate + L-Glutamate (R03243, EC 2.6.1.9). Catalysed by histidinol-phosphate aminotransferase: M744_11535.
(8) L-Histidinol phosphate => L-Histidinol. Reaction R03013. No gene is listed for this step.
(9) L-Histidinol => L-Histidinal. L-Histidinol + NAD+ <=> L-Histidinal + NADH + H+ (R03012, EC 1.1.1.23). Catalysed by histidinol dehydrogenase: M744_08600.
(10) L-Histidinal => L-Histidine. L-Histidinal + H2O + NAD+ <=> L-Histidine + NADH + H+ (R01163, EC 1.1.1.23). Catalysed by histidinol dehydrogenase: M744_08600.

Further reactions:
* Imidazole-4-acetaldehyde => Imidazole-4-acetate. Imidazole-4-acetaldehyde + NAD+ + H2O <=> Imidazole-4-acetate + NADH + H+ (R04065, EC 1.2.1.3). Catalysed by aldehyde dehydrogenase (NAD+): M744_00515.
* N-Methylhistamine => Methylimidazole acetaldehyde. N-Methylhistamine + H2O + Oxygen <=> Methylimidazole acetaldehyde + Ammonia + Hydrogen peroxide (R04674, EC 1.4.3.4). Catalysed by monoamine oxidase: M744_01140.

Name of this pathway: Histidine metabolism - Synechococcus elongatus UTEX 2973
KEGG pathway syu00340
Class: Metabolism > Amino acid metabolism
